Citrate cycle (TCA cycle) - Klebsiella pneumoniae subsp. pneumoniae KPR0928
KEGG pathway kpq00020
Organism: Klebsiella pneumoniae subsp. pneumoniae KPR0928 (Prokaryotes > Bacteria > Enterobacteria > Klebsiella)
Derived from the reference map by orthology, which does not show that the pathway is active here.
Class: Metabolism > Carbohydrate metabolism

The citrate cycle (TCA cycle, Krebs cycle) is an important aerobic pathway for the final steps of the oxidation of carbohydrates and fatty acids. The cycle starts with acetyl-CoA, the activated form of acetate, derived from glycolysis and pyruvate oxidation for carbohydrates and from beta oxidation of fatty acids. The two-carbon acetyl group in acetyl-CoA is transferred to the four-carbon compound of oxaloacetate to form the six-carbon compound of citrate. In a series of reactions two carbons in citrate are oxidized to CO2 and the reaction pathway supplies NADH for use in the oxidative phosphorylation and other metabolic processes. The pathway also supplies important precursor metabolites including 2-oxoglutarate. At the end of the cycle the remaining four-carbon part is transformed back to oxaloacetate. According to the genome sequence data, many organisms seem to lack genes for the full cycle, but contain genes for specific segments.

Citrate cycle (TCA cycle, Krebs cycle) (module M00009, complete in this genome):
(1) Acetyl-CoA + Oxaloacetate <=> Citrate. Citrate + CoA <=> Acetyl-CoA + H2O + Oxaloacetate (R00351, EC 2.3.3.1). Catalysed by citrate synthase: gltA (KPR0928_06435), gltA (KPR0928_07735).
(2) Citrate <=> Isocitrate. Citrate <=> cis-Aconitate + H2O (R01325, EC 4.2.1.3). Catalysed by aconitate hydratase 2 / 2-methylisocitrate dehydratase: KPR0928_04255; aconitate hydratase A / 2-methylisocitrate dehydratase: KPR0928_10960. Then: Isocitrate <=> cis-Aconitate + H2O (R01900, EC 4.2.1.3). Catalysed by aconitate hydratase 2 / 2-methylisocitrate dehydratase: KPR0928_04255; aconitate hydratase A / 2-methylisocitrate dehydratase: KPR0928_10960. Alternatively: Citrate <=> Isocitrate (R01324, EC 4.2.1.3). Catalysed by aconitate hydratase 2 / 2-methylisocitrate dehydratase: KPR0928_04255; aconitate hydratase A / 2-methylisocitrate dehydratase: KPR0928_10960.
(3) Isocitrate => 2-Oxoglutarate. Isocitrate + NADP+ <=> Oxalosuccinate + NADPH + H+ (R01899, EC 1.1.1.42). Catalysed by isocitrate dehydrogenase: KPR0928_10240. Then: Oxalosuccinate <=> 2-Oxoglutarate + CO2 (R00268, EC 1.1.1.42). Catalysed by isocitrate dehydrogenase: KPR0928_10240. Alternatively: Isocitrate + NADP+ <=> 2-Oxoglutarate + CO2 + NADPH + H+ (R00267, EC 1.1.1.42). Catalysed by isocitrate dehydrogenase: KPR0928_10240.
(4) 2-Oxoglutarate + Enzyme N6-(lipoyl)lysine => [Dihydrolipoyllysine-residue succinyltransferase] S-succinyldihydrolipoyllysine. 2-Oxoglutarate + Thiamin diphosphate <=> 3-Carboxy-1-hydroxypropyl-ThPP + CO2 (R00621, EC 1.2.4.2). Catalysed by 2-oxoglutarate dehydrogenase E1 component: KPR0928_07760. Then: 3-Carboxy-1-hydroxypropyl-ThPP + Enzyme N6-(lipoyl)lysine <=> [Dihydrolipoyllysine-residue succinyltransferase] S-succinyldihydrolipoyllysine + Thiamin diphosphate (R03316, EC 1.2.4.2). Catalysed by 2-oxoglutarate dehydrogenase E1 component: KPR0928_07760. Alternatively: 2-Oxoglutarate + Enzyme N6-(lipoyl)lysine <=> [Dihydrolipoyllysine-residue succinyltransferase] S-succinyldihydrolipoyllysine + CO2 (R01700, EC 1.2.4.2). Catalysed by 2-oxoglutarate dehydrogenase E1 component: KPR0928_07760.
(5) [Dihydrolipoyllysine-residue succinyltransferase] S-succinyldihydrolipoyllysine <=> Succinyl-CoA + Enzyme N6-(dihydrolipoyl)lysine. Succinyl-CoA + Enzyme N6-(dihydrolipoyl)lysine <=> CoA + [Dihydrolipoyllysine-residue succinyltransferase] S-succinyldihydrolipoyllysine (R02570, EC 2.3.1.61). Catalysed by 2-oxoglutarate dehydrogenase E2 component (dihydrolipoamide succinyltransferase): KPR0928_07765.
(6) Enzyme N6-(dihydrolipoyl)lysine <=> Enzyme N6-(lipoyl)lysine. Enzyme N6-(dihydrolipoyl)lysine + NAD+ <=> Enzyme N6-(lipoyl)lysine + NADH + H+ (R07618, EC 1.8.1.4). Catalysed by dihydrolipoyl dehydrogenase: KPR0928_04235.
(7) Succinyl-CoA <=> Succinate. ATP + Succinate + CoA <=> ADP + Orthophosphate + Succinyl-CoA (R00405, EC 6.2.1.5). Catalysed by succinyl-CoA synthetase alpha subunit: KPR0928_07775; succinyl-CoA synthetase beta subunit: sucC (KPR0928_07770).
(8) Succinate <=> Fumarate. Quinone + Succinate <=> Hydroquinone + Fumarate (R02164, EC 1.3.5.1). Catalysed by succinate dehydrogenase flavoprotein subunit: sdhA (KPR0928_07750); succinate dehydrogenase iron-sulfur subunit: sdhB (KPR0928_07755); succinate dehydrogenase cytochrome b subunit: sdhC (KPR0928_07740); succinate dehydrogenase membrane anchor subunit: sdhD (KPR0928_07745); succinate dehydrogenase flavoprotein subunit: KPR0928_02075; succinate dehydrogenase iron-sulfur subunit: KPR0928_02070; succinate dehydrogenase subunit C: KPR0928_02065; succinate dehydrogenase subunit D: KPR0928_02060.
(9) Fumarate <=> (S)-Malate. (S)-Malate <=> Fumarate + H2O (R01082, EC 4.2.1.2). Catalysed by fumarate hydratase D: KPR0928_15350; fumarate hydratase, class I: KPR0928_12110, KPR0928_12260; fumarate hydratase, class II: fumC (KPR0928_12115).
(10) (S)-Malate => Oxaloacetate. (S)-Malate + NAD+ <=> Oxaloacetate + NADH + H+ (R00342, EC 1.1.1.37). Catalysed by malate dehydrogenase: KPR0928_23280. Alternatively: (S)-Malate + Quinone <=> Oxaloacetate + Hydroquinone (R00361, EC 1.1.5.4). Catalysed by malate dehydrogenase (quinone): KPR0928_12300, KPR0928_18055.

Pyruvate oxidation, pyruvate => acetyl-CoA (module M00307, complete in this genome):
(1) Pyruvate + Thiamin diphosphate => 2-(alpha-Hydroxyethyl)thiamine diphosphate. Pyruvate + Thiamin diphosphate <=> 2-(alpha-Hydroxyethyl)thiamine diphosphate + CO2 (R00014, EC 1.2.4.1). Catalysed by pyruvate dehydrogenase E1 component: aceE (KPR0928_04225).
(2) 2-(alpha-Hydroxyethyl)thiamine diphosphate + Enzyme N6-(lipoyl)lysine <=> [Dihydrolipoyllysine-residue acetyltransferase] S-acetyldihydrolipoyllysine + Thiamin diphosphate (R03270, EC 1.2.4.1). Catalysed by pyruvate dehydrogenase E1 component: aceE.
(3) [Dihydrolipoyllysine-residue acetyltransferase] S-acetyldihydrolipoyllysine <=> Acetyl-CoA + Enzyme N6-(dihydrolipoyl)lysine. Acetyl-CoA + Enzyme N6-(dihydrolipoyl)lysine <=> CoA + [Dihydrolipoyllysine-residue acetyltransferase] S-acetyldihydrolipoyllysine (R02569, EC 2.3.1.12). Catalysed by pyruvate dehydrogenase E2 component (dihydrolipoyllysine-residue acetyltransferase): aceF (KPR0928_04230).
* Alternative to steps 1-3: Pyruvate => Acetyl-CoA. Pyruvate + CoA + NAD+ <=> Acetyl-CoA + CO2 + NADH + H+ (R00209, EC 1.2.1.104). Catalysed by pyruvate dehydrogenase E1 component: aceE; dihydrolipoyl dehydrogenase: KPR0928_04235; pyruvate dehydrogenase E2 component (dihydrolipoyllysine-residue acetyltransferase): aceF. Alternatively: 2 Reduced ferredoxin + Acetyl-CoA + CO2 + 2 H+ <=> 2 Oxidized ferredoxin + Pyruvate + CoA (R01196, EC 1.2.7.1). Catalysed by pyruvate-ferredoxin/flavodoxin oxidoreductase: KPR0928_11800. Alternatively: Pyruvate + CoA + Oxidized flavodoxin <=> Acetyl-CoA + CO2 + Reduced flavodoxin (R10866, EC 1.2.8.1). Catalysed by pyruvate-ferredoxin/flavodoxin oxidoreductase: KPR0928_11800.
(4) Enzyme N6-(dihydrolipoyl)lysine <=> Enzyme N6-(lipoyl)lysine. Reaction R07618 (KPR0928_04235), as in step 6 of module M00009.

Further reactions:
* Oxaloacetate => Phosphoenolpyruvate. ATP + Oxaloacetate <=> ADP + Phosphoenolpyruvate + CO2 (R00341, EC 4.1.1.49). Catalysed by phosphoenolpyruvate carboxykinase (ATP): KPR0928_16150, KPR0928_24035.

Modules complete in this genome:
* Citrate cycle, first carbon oxidation, oxaloacetate => 2-oxoglutarate (M00010)
* Citrate cycle, second carbon oxidation, 2-oxoglutarate => oxaloacetate (M00011)
* Gluconeogenesis, oxaloacetate => fructose-6P (M00003)
* Citrate cycle (TCA cycle, Krebs cycle) (M00009)
* Pyruvate oxidation, pyruvate => acetyl-CoA (M00307)
